Generated by homology with MetaCyc database (JunGeng/Microbiota-D3): Rubisco shunt
Organism: Eubacterium limosum
7 reactions and 9 genes.

1. 2,3-bisphosphoglycerate-independent phosphoglycerate mutase;2,3-bisphosphoglycerate-dependent phosphoglycerate mutase;cofactor-independent phosphoglycerate mutase, EC 5.4.2.12
   2-phospho-D-glycerate ⇌ 3-phospho-D-glycerate  (system)
   Genes: gpmI [WP_038350857.1]

2. enolase;phosphoglycerate enolase;phosphopyruvate hydratase, EC 4.2.1.11
   2-phospho-D-glycerate ⇌ phosphoenolpyruvate + H2O  (system)
   Genes: eno [WP_038353181.1]

3. pyruvate kinase, EC 2.7.1.40
   ADP + phosphoenolpyruvate + H+ → ATP + pyruvate  (system)
   Genes: pyk [WP_013381358.1]

4. transketolase;D-fructose 6-phosphate:D-glyceraldehyde-3-phosphate glycolaldehydetransferase, EC 2.2.1.1
   D-erythrose 4-phosphate + D-xylulose 5-phosphate ⇌ beta-D-fructofuranose 6-phosphate + D-glyceraldehyde 3-phosphate  (system)
   Genes: B2M23_RS06005 [WP_038352503.1] or B2M23_RS06920 [WP_038353687.1]

5. transketolase;sedoheptulose-7-phosphate:D-glyceraldehyde-3-phosphate glycoaldehyde transferase, EC 2.2.1.1
   Sedoheptulose7-phosphate + D-glyceraldehyde 3-phosphate ⇌ ribose-5-phosphate + D-xylulose 5-phosphate  (system)
   Genes: B2M23_RS06005 [WP_038352503.1] or B2M23_RS06920 [WP_038353687.1]

6. ribose-5-phosphate isomerase;ribose-5-phosphate isomerase A;ribose 5-phosphate isomerase, EC 5.3.1.6
   ribose-5-phosphate ⇌ D-ribulose 5-phosphate  (system)
   Genes: rpiB [WP_038352495.1]

7. ribulose-phosphate 3-epimerase;ribulose phosphate 3-epimerase;pentose-5-phosphate 3-epimerase, EC 5.1.3.1
   D-ribulose 5-phosphate ⇌ D-xylulose 5-phosphate  (system)
   Genes: B2M23_RS02795 [WP_038353254.1] or rpe [WP_038353588.1] or WP_081571084.1